Cardiolipin Biosynthesis CL(16:0/16:0/i-17:0/22:0) (SMP0223539)

Organism: Homo sapiens
Category: Metabolite Pathway / Metabolic

Reactions among these elements
1. Dihydroxyacetone phosphate + NADH => Glycerol 3-phosphate + NAD; enzyme: Glycerol-3-phosphate dehydrogenase [NAD(+)], cytoplasmic (GPD1)

Proteins
Glycerol-3-phosphate dehydrogenase [NAD(+)], cytoplasmic (GPD1, P21695); 1-Acyl-sn-glycerol-3-phosphate acyltransferase epsilon (AGPAT5, Q9NUQ2); Phosphatidate cytidylyltransferase 2 (CDS2, O95674); CDP-diacylglycerol--glycerol-3-phosphate 3-phosphatidyltransferase, mitochondrial (PGS1, Q32NB8); Phosphatidylglycerophosphatase and protein-tyrosine phosphatase 1 (PTPMT1, Q8WUK0); Cardiolipin synthase (CRLS1, Q9UJA2); Glycerol-3-phosphate acyltransferase

Genes in the diagram
GPAM

Metabolites
CDP-DG(14:0/14:0); CDP-DG(16:0/14:0); Coenzyme A; Cytidine monophosphate; Cytidine triphosphate; Dihydroxyacetone phosphate; Glycerol 3-phosphate; Hydrogen Ion; LysoPA(16:0/0:0); NAD; NADH; Oleoyl-CoA; PA(16:0/14:0); PG(16:0/16:0); PGP(16:0/14:0); Phosphate; Pyrophosphate; Tetradecanoyl-CoA ; Water

Description
Cardiolipin (CL) is an important component of the inner mitochondrial membrane where it constitutes about 20% of the total lipid composition. It is essential for the optimal function of numerous enzymes that are involved in mitochondrial energy metabolism (Wikipedia). Cardiolipin biosynthesis occurs mainly in the mitochondria, but there also exists an alternative synthesis route for CDP-diacylglycerol that takes place in the endoplasmic reticulum. This second route may supplement this pathway. All membrane-localized enzymes are coloured dark green in the image. First, dihydroxyacetone phosphate (or glycerone phosphate) from glycolysis is used by the cytosolic enzyme glycerol-3-phosphate dehydrogenase [NAD(+)] to synthesize sn-glycerol 3-phosphate. Second, the mitochondrial outer membrane enzyme glycerol-3-phosphate acyltransferase esterifies an acyl-group to the sn-1 position of sn-glycerol 3-phosphate to form 1-acyl-sn-glycerol 3-phosphate (lysophosphatidic acid or LPA). Third, the enzyme 1-acyl-sn-glycerol-3-phosphate acyltransferase converts LPA into phosphatidic acid (PA or 1,2-diacyl-sn-glycerol 3-phosphate) by esterifying an acyl-group to the sn-2 position of the glycerol backbone. PA is then transferred to the inner mitochondrial membrane to continue cardiolipin synthesis. Fourth, magnesium-dependent phosphatidate cytidylyltransferase catalyzes the conversion of PA into CDP-diacylglycerol. Fifth, CDP-diacylglycerol--glycerol-3-phosphate 3-phosphatidyltransferase synthesizes phosphatidylglycerophosphate (PGP). Sixth, phosphatidylglycerophosphatase and protein-tyrosine phosphatase dephosphorylates PGP to form phosphatidylglycerol (PG). Last, cardiolipin synthase catalyzes the synthesis of cardiolipin by transferring a phosphatidyl group from a second CDP-diacylglycerol to PG. It requires a divalent metal cation cofactor.

References
PMID 16678169, PMID 21173190, PMID 22409430, PMID 16460752, PMID 24549054, PMID 7772607, PMID 14702039, PMID 17974005